A KEGG organism pathway
Organism: Anaplasma phagocytophilum JM (Prokaryotes > Bacteria > Alphaproteobacteria > Anaplasma)
Derived from the reference map by orthology, which does not show that the pathway is active here.

Reaction sequence 1:
(1) L-Proline => (S)-1-Pyrroline-5-carboxylate. L-Proline + Quinone <=> (S)-1-Pyrroline-5-carboxylate + Hydroquinone (R01253, EC 1.5.5.2). Catalysed by RHH-type transcriptional regulator, proline utilization regulon repressor / proline dehydrogenase / delta 1-pyrroline-5-carboxylate dehydrogenase: WSQ_03165.
(2) (S)-1-Pyrroline-5-carboxylate <=> L-Glutamate 5-semialdehyde. L-Glutamate 5-semialdehyde <=> (S)-1-Pyrroline-5-carboxylate + H2O (R03314). Non-enzymatic.
(3) L-Glutamate 5-semialdehyde => L-Glutamate. L-Glutamate 5-semialdehyde + NADP+ + H2O <=> L-Glutamate + NADPH + H+ (R13148, EC 1.2.1.88). Catalysed by RHH-type transcriptional regulator, proline utilization regulon repressor / proline dehydrogenase / delta 1-pyrroline-5-carboxylate dehydrogenase: WSQ_03165.

Further reactions:
- L-Glutamate 5-semialdehyde => L-Glutamate. L-Glutamate 5-semialdehyde + NAD+ + H2O <=> L-Glutamate + NADH + H+ (R00245, EC 1.2.1.88). Catalysed by RHH-type transcriptional regulator, proline utilization regulon repressor / proline dehydrogenase / delta 1-pyrroline-5-carboxylate dehydrogenase: WSQ_03165.
- (S)-1-Pyrroline-5-carboxylate => L-Glutamate. (S)-1-Pyrroline-5-carboxylate + NAD+ + 2 H2O <=> L-Glutamate + NADH + H+ (R00707, EC 1.2.1.88). Catalysed by RHH-type transcriptional regulator, proline utilization regulon repressor / proline dehydrogenase / delta 1-pyrroline-5-carboxylate dehydrogenase: WSQ_03165.
- L-4-Hydroxyglutamate semialdehyde => L-erythro-4-Hydroxyglutamate. L-erythro-4-Hydroxyglutamate + NADH + H+ <=> L-4-Hydroxyglutamate semialdehyde + NAD+ + H2O (R05051, EC 1.2.1.88). Catalysed by RHH-type transcriptional regulator, proline utilization regulon repressor / proline dehydrogenase / delta 1-pyrroline-5-carboxylate dehydrogenase: WSQ_03165.
- L-erythro-4-Hydroxyglutamate => (4R)-4-Hydroxy-2-oxoglutarate. L-erythro-4-Hydroxyglutamate + 2-Oxoglutarate <=> (4R)-4-Hydroxy-2-oxoglutarate + L-Glutamate (R05052, EC 2.6.1.1). Catalysed by aspartate aminotransferase: WSQ_03130.
- L-1-Pyrroline-3-hydroxy-5-carboxylate => L-erythro-4-Hydroxyglutamate. L-1-Pyrroline-3-hydroxy-5-carboxylate + NAD+ + 2 H2O <=> L-erythro-4-Hydroxyglutamate + NADH + H+ (R04444, EC 1.2.1.88). Catalysed by RHH-type transcriptional regulator, proline utilization regulon repressor / proline dehydrogenase / delta 1-pyrroline-5-carboxylate dehydrogenase: WSQ_03165.
- L-1-Pyrroline-3-hydroxy-5-carboxylate => L-erythro-4-Hydroxyglutamate. L-1-Pyrroline-3-hydroxy-5-carboxylate + NADP+ + 2 H2O <=> L-erythro-4-Hydroxyglutamate + NADPH + H+ (R04445, EC 1.2.1.88). Catalysed by RHH-type transcriptional regulator, proline utilization regulon repressor / proline dehydrogenase / delta 1-pyrroline-5-carboxylate dehydrogenase: WSQ_03165.

Name of this pathway: Arginine and proline metabolism - Anaplasma phagocytophilum JM
KEGG pathway apha00330
Class: Metabolism > Amino acid metabolism

Modules complete in this genome:
- Proline degradation, proline => glutamate (M00970)
